Lactobacillus sakei subsp. carnosus DSM 15831 (Tjmoutinho/Lactobacillus), a genome-scale metabolic model of Latilactobacillus sakei subsp. carnosus DSM 15831: subsystems with one or two reactions
The model file names no subsystems; reactions are grouped by the subsystem or pathway that their identifiers have in BiGG, VMH, KEGG or MetaCyc, so a group may be only a fragment of its pathway.

Biosynthesis of siderophore group nonribosomal peptides
- H2O + Isochorismate → Pyruvate + 2,3-Dihydroxy-2,3-dihydrobenzoate in the cytosol. Isochorismate pyruvate-hydrolase (EC 3.3.2.1), encoded by 525363_._3_._peg_._1656.

glycerol-3-phosphate to cytochrome bo oxidase electron transfer
- Glycerol-3-phosphate + Ubiquinone-8 → Glycerone-phosphate + Ubiquinol-8 in the cytosol. sn-glycerol 3-phosphate:ubiquinone-8 oxidoreductase (EC 1.1.5.3, 1.1.99.5), encoded by 525363_._3_._peg_._1139.
- Glycerol-3-phosphate + 2-Demethylmenaquinone 8 → Glycerone-phosphate + 2-Demethylmenaquinol 8 in the cytosol. anaerobic glycerol-3-phosphate dehydrogenase (EC 1.1.5.3, 1.1.99.5), encoded by 525363_._3_._peg_._1139.

(aminomethyl)phosphonate degradation
- H2O + PPi → 2 Phosphate + H+ in the cytosol. diphosphate phosphohydrolase (EC 3.6.1.1), encoded by 525363_._3_._peg_._450.

Vitamin B6 metabolism
- H2O + NAD + D-Erythrose4-phosphate → NADH + 2 H+ + 4-Phosphoerythronate in the cytosol. D-erythrose 4-phosphate:NAD+ oxidoreductase (EC 1.2.1.72), encoded by 525363_._3_._peg_._1093.
- L-Glutamine + Glyceraldehyde3-phosphate + D-Ribulose5-phosphate → 3 H2O + Phosphate + Pyridoxal phosphate + L-Glutamate + H+ in the cytosol. Pyridoxal 5-phosphate synthase, no gene assigned.

beta-Alanine metabolism
- H2O + N-Acetyl-beta-alanine ⇌ Acetate + beta-Alanine in the cytosol. N-Acetyl-beta-alanine amidohydrolase (EC 3.5.1.21), encoded by 525363_._3_._peg_._796.

Phosphonate and phosphinate metabolism
- CTP + Ciliatine ⇌ PPi + H+ + CMPciliatine in the cytosol. CTP:ethanolamine-phosphate cytidylyltransferase (EC 2.7.7.14), encoded by 525363_._3_._peg_._1892.

Taurine and hypotaurine metabolism
- ATP + Acetate ⇌ ADP + Acetylphosphate in the cytosol. ATP:acetate phosphotransferase (EC 2.7.2.1, 2.7.2.15), encoded by 525363_._3_._peg_._1555 or 525363_._3_._peg_._1797 or 525363_._3_._peg_._341.
- Phosphate + Acetyl-CoA ⇌ CoA + Acetylphosphate in the cytosol. acetyl-CoA:phosphate acetyltransferase (EC 2.3.1.8), encoded by 525363_._3_._peg_._1844.

Inositol phosphate metabolism
- H2O + Inositol 1-phosphate → Phosphate + L-Inositol in the cytosol. 1D-myo-Inositol 1-phosphate phosphohydrolase (EC 3.1.3.25), encoded by 525363_._3_._peg_._68.
- H2O + Inositol 4-phosphate → Phosphate + L-Inositol in the cytosol. 1D-myo-Inositol 4-phosphate phosphohydrolase (EC 3.1.3.25), encoded by 525363_._3_._peg_._68.

pyruvate fermentation to opines
- H2O + NAD + beta-Alanopine ⇌ NADH + Pyruvate + H+ + beta-Alanine in the cytosol. N-(D-1-carboxyethyl)-beta-alanine:NAD+ oxidoreductase (beta-alanine-forming) (EC 1.5.1.26), encoded by 525363_._3_._peg_._345 or 525363_._3_._peg_._422.

Phenylalanine metabolism
- NAD + CoA + Acetaldehyde ⇌ NADH + Acetyl-CoA + H+ in the cytosol. acetaldehyde:NAD+ oxidoreductase (CoA-acetylating) (EC 1.2.1.10), encoded by 525363_._3_._peg_._633.

Fatty Acid Degradation
- 2 Acetyl-CoA ⇌ CoA + Acetoacetyl-CoA in the cytosol. Acetyl-CoA:acetyl-CoA C-acetyltransferase (EC 2.3.1.9), encoded by 525363_._3_._peg_._884 or 525363_._3_._peg_._884.
- NAD + 1-Alcohol ⇌ NADH + H+ + RCHO in the cytosol. primary_alcohol:NAD+ oxidoreductase (EC 1.1.1.1, 1.1.1.71), encoded by 525363_._3_._peg_._1927 or 525363_._3_._peg_._308 or 525363_._3_._peg_._495 or 525363_._3_._peg_._633.

poly(ribitol phosphate) wall teichoic acid biosynthesis I (B. subtilis)
- UDP-N-acetyl-D-mannosamine + Undecaprenyl diphospho N-acetyl-glucosamine ⇌ UDP + N-Acetyl-beta-D-mannosaminyl-1,4-N-acetyl-D- glucosaminyldiphosphoundecaprenol in the cytosol. UDP-N-acetyl-D-mannosamine:N-acetyl-beta-D-glucosaminyldiphosphoundecaprenol beta-1,4-N-acetylmannosaminyltransferase (EC 2.4.1.187), encoded by 525363_._3_._peg_._175.

Steroid biosynthesis
- S-Adenosyl-L-methionine + Cycloartenol ⇌ S-Adenosyl-homocysteine + H+ + 24-Methylenecycloartanol in the cytosol. rxn07312 (EC 2.1.1.41), encoded by 525363_._3_._peg_._421.
- S-Adenosyl-L-methionine + Zymosterol ⇌ S-Adenosyl-homocysteine + H+ + Fecosterol in the cytosol. S-Adenosyl-L-methionine:zymosterol C-methyltransferase (EC 2.1.1.41), encoded by 525363_._3_._peg_._421.

fructan biosynthesis
- 2 Sucrose ⇌ D-Glucose + 1F-beta-D-Fructosylsucrose in the cytosol. sucrose:sucrose 1'-beta-D-fructosyltransferase (EC 2.4.1.99), encoded by 525363_._3_._peg_._176.

glycerol degradation I
- Glycerol [cytosol] ⇌ Glycerol [extracellular]. glycerol transport in/out via diffusion reversible, encoded by 525363_._3_._peg_._1140 or 525363_._3_._peg_._1276 or 525363_._3_._peg_._1709.

citrate lyase activation
- ATP + Dephospho-CoA ⇌ Adenine + 2'-(5''-triphosphoribosyl)-3'-dephospho-CoA in the cytosol. ATP:3'-dephospho-CoA 5-triphosphoribosyltransferase (EC 2.4.2.52, 2.7.8.25), encoded by 525363_._3_._peg_._678.

Clavulanic acid biosynthesis
- L-Arginine + Glyceraldehyde3-phosphate ⇌ Phosphate + H+ + L-N2-(2-Carboxyethyl)arginine in the cytosol. rxn03762 (EC 2.5.1.66), encoded by 525363_._3_._peg_._381 or 525363_._3_._peg_._668.

Riboflavin metabolism
- ATP + Riboflavin ⇌ ADP + FMN + H+ in the cytosol. ATP:riboflavin 5'-phosphotransferase (EC 2.7.1.26), encoded by 525363_._3_._peg_._777 and 525363_._3_._peg_._777.
- ATP + FMN → PPi + FAD in the cytosol. ATP:FMN adenylyltransferase (EC 2.7.7.2), encoded by 525363_._3_._peg_._777 and 525363_._3_._peg_._777.

Carbon fixation in photosynthetic organisms
- Sedoheptulose 1,7-bisphosphate ⇌ Glycerone-phosphate + D-Erythrose4-phosphate in the cytosol. Sedoheptulose 1,7-bisphosphate D-glyceraldehyde-3-phosphate-lyase (EC 4.1.2.-, 4.1.2.13), encoded by 525363_._3_._peg_._833.
- Phosphate + D-fructose-6-phosphate → H2O + Acetylphosphate + D-Erythrose4-phosphate in the cytosol. D-fructose-6-phosphate D-erythrose-4-phosphate-lyase (adding phosphate; acetyl-phosphate-forming) (EC 4.1.2.22), encoded by 525363_._3_._peg_._132.

Synthesis and degradation of ketone bodies
- H2O + Acetyl-CoA + Acetoacetyl-CoA → CoA + H+ + HMG-CoA in the cytosol. acetyl-CoA:acetoacetyl-CoA C-acetyltransferase (thioester-hydrolysing, carboxymethyl-forming) (EC 2.3.3.10, 4.1.3.5), encoded by 525363_._3_._peg_._886.

Ether lipid metabolism
- CMP + 2 H+ + Plasmenylethanolamine ⇌ CDPethanolamine + 1-Alkenyl-2-acylglycerol in the cytosol. rxn07261 (EC 2.7.8.1), encoded by 525363_._3_._peg_._1234.
- CDPethanolamine + 1-Alkyl-2-acylglycerol ⇌ CMP + 2 H+ + 1-Alkyl-2-acylglycerophosphoethanolamine in the cytosol. CDPethanolamine:1-alkyl-2-acylglycerol ethanolaminephosphotransferase (EC 2.7.8.1), encoded by 525363_._3_._peg_._1234.

Lipoic acid metabolism
- ATP + Lipoate ⇌ PPi + Lipoyl-AMP in the cytosol. ATP:lipoate adenylyltransferase (EC 2.7.7.63), encoded by 525363_._3_._peg_._487.

succinoglycan biosynthesis
- UDP-galactose + Undecaprenylphosphate ⇌ UMP + alpha-D-Galactosyl-diphosphoundecaprenol in the cytosol. UDP galactose:undecaprenyl-phosphate galactose phosphotransferase (EC 2.7.8.6), encoded by 525363_._3_._peg_._851.

superoxide radicals degradation
- 2 H+ + 2 O2- → O2 + H2O2 in the cytosol. Superoxide:superoxide oxidoreductase (EC 1.15.1.1), encoded by 525363_._3_._peg_._1436.

superpathway of chorismate metabolism
- H2O + GTP → Formate + H+ + 7,8-Dihydroneopterin 3'-triphosphate in the cytosol. GTP 7,8-8,9-dihydrolase (EC 3.5.4.16), encoded by 525363_._3_._peg_._88 or (525363_._3_._peg_._1452 or 525363_._3_._peg_._339).
- 1-4-Dihydroxy-2-naphthoate + Farnesylfarnesylgeraniol → CO2 + PPi + 2-Demethylmenaquinol 8 in the cytosol. 1,4-dihydroxy-2-naphthoate octaprenyltransferase (EC 2.5.1.74), no gene assigned.

Lysine degradation
- 2-Oxo-6-aminocaproate → H2O + H+ + delta1-Piperideine-2-carboxylate in the cytosol. 6-Amino-2-oxohexanoate cyclation, no gene assigned.
- H2O + NADP + Lysopine ⇌ NADPH + Pyruvate + L-Lysine + H+ in the cytosol. N2-(D-1-carboxylethyl)-L-lysine:NADP+ oxidoreductase (L-lysine-forming) (EC 1.5.1.16), encoded by 525363_._3_._peg_._794.

Chloroalkane and chloroalkene degradation
- NAD + trans-3-Chloro-2-propene-1-ol ⇌ NADH + H+ + 3-Chloroallyl aldehyde in the cytosol. trans-3-Chloro-2-propene-1-ol:NAD+ oxidoreductase (EC 1.1.1.1), encoded by 525363_._3_._peg_._1927 or 525363_._3_._peg_._308 or 525363_._3_._peg_._495 or 525363_._3_._peg_._633.
- NAD + cis-3-Chloro-2-propene-1-ol ⇌ NADH + H+ + cis-3-Chloroallyl aldehyde in the cytosol. cis-3-Chloro-2-propene-1-ol:NAD+ oxidoreductase (EC 1.1.1.1), encoded by 525363_._3_._peg_._1927 or 525363_._3_._peg_._308 or 525363_._3_._peg_._495 or 525363_._3_._peg_._633.

Flavone and flavonol biosynthesis
- S-Adenosyl-L-methionine + Apigenin ⇌ S-Adenosyl-homocysteine + H+ + Acacetin in the cytosol. S-Adenosyl-L-methionine:5,7,4'-trihydroxyflavone 4'-O-methyltransferase (EC 2.1.1.75), encoded by 525363_._3_._peg_._238.

rubber biosynthesis
- Isopentenyldiphosphate + Farnesyldiphosphate → PPi + H+ + trans,trans,cis-Geranylgeranyl diphosphate in the cytosol. Farnesyl diphosphate:Isopentenyl diphosphate farnesyl cistransferase (EC 2.5.1.-), encoded by 525363_._3_._peg_._1763.

Nitrogen metabolism
- H2O + NADP + Nitrite ⇌ NADPH + H+ + Nitrate in the cytosol. nitrite:NADP+ oxidoreductase (EC 1.7.1.2, 1.7.1.3), encoded by 525363_._3_._peg_._1995.

sophoraflavanone G biosynthesis
- DMAPP + Leachianone G ⇌ PPi + H+ + Sophoraflavanone G in the cytosol. dimethylallyl-diphosphate:leachianone-G 2''-dimethylallyltransferase (EC 2.5.1.71), encoded by 525363_._3_._peg_._1827.

Naphthalene degradation
- NAD + (2-Naphthyl)methanol ⇌ NADH + H+ + 2-Naphthaldehyde in the cytosol. (2-naphthyl)methanol:NAD+ oxidoreductase (EC 1.1.1.1), encoded by 525363_._3_._peg_._1927 or 525363_._3_._peg_._308 or 525363_._3_._peg_._495 or 525363_._3_._peg_._633.
- NAD + 1-Naphthalenemethanol ⇌ NADH + H+ + 1-Naphthaldehyde in the cytosol. 1-hydroxymethylnaphthalene:NAD+ oxidoreductase (EC 1.1.1.1), encoded by 525363_._3_._peg_._1927 or 525363_._3_._peg_._308 or 525363_._3_._peg_._495 or 525363_._3_._peg_._633.

heterolactic fermentation
- NAD + 6-Phospho-D-gluconate ⇌ NADH + CO2 + D-Ribulose5-phosphate in the cytosol. rxn11040 (EC 1.1.1.343, 1.1.1.44), encoded by 525363_._3_._peg_._140 or 525363_._3_._peg_._1886.

ATP biosynthesis
- ADP [cytosol] + Phosphate [cytosol] + 4 H+ [extracellular] ⇌ H2O [cytosol] + ATP [cytosol] + 3 H+ [cytosol]. F(1)-ATPase (EC 3.6.3.14, 7.1.2.2), encoded by 525363_._3_._peg_._670 and 525363_._3_._peg_._671 and 525363_._3_._peg_._672 and 525363_._3_._peg_._673 and 525363_._3_._peg_._674.

Geraniol degradation
- 3-Hydroxy-3-(4-methylpent-3-en-1-yl)glutaryl-CoA ⇌ Acetate + 7-Methyl-3-oxo-6-octenoyl-CoA in the cytosol. 3-hydroxy-3-(4-methylpent-3-en-1-yl)glutaryl-CoA acetate-lyase (7-methyl-3-oxooct-6-enoyl-CoA-forming) (EC 4.1.3.26, 4.1.3.4), encoded by 525363_._3_._peg_._369.

D-Alanine metabolism
- L-Alanine ⇌ D-Alanine in the cytosol. alanine racemase (EC 5.1.1.1), encoded by 525363_._3_._peg_._396 or 525363_._3_._peg_._1463.
- ATP + 2 D-Alanine → ADP + Phosphate + H+ + Ala-Ala in the cytosol. D-AlanineD-Alanine ligase (ADP-forming) (EC 6.3.2.4), no gene assigned.

Lipopolysaccharide biosynthesis
- CTP + KDO → PPi + H+ + CMP-KDO in the cytosol. CTP:3-deoxy-D-manno-octulosonate cytidylyltransferase (EC 2.7.7.38), encoded by 525363_._3_._peg_._1762.

aerobic respiration I (cytochrome c)
- NADH + H+ + Ubiquinone-8 → NAD + Ubiquinol-8 in the cytosol. dihydronicotinamide adenine dinucleotide-coenzyme Q reductase (EC 1.6.5.2, 1.6.5.3, 1.6.5.9), encoded by 525363_._3_._peg_._567.

lactose degradation II
- H2O + 3-Ketolactose ⇌ beta-D-Glucose + 3-Keto-beta-D-galactose in the cytosol. 3-Ketolactose galactohydrolase (EC 3.2.1.23), encoded by 525363_._3_._peg_._109.

Carotenoid biosynthesis
- Violaxanthin ⇌ Neoxanthin in the cytosol. violaxanthin-neoxanthin isomerase (epoxide-opening) (EC 5.3.99.9), encoded by 525363_._3_._peg_._1464 or 525363_._3_._peg_._1564.
- 9'-cis-Neoxanthin ⇌ 9-cis-Violaxanthin in the cytosol. violaxanthin-neoxanthin isomerase (epoxide-opening) (EC 5.3.99.9), encoded by 525363_._3_._peg_._1464 or 525363_._3_._peg_._1564.

Cyanoamino acid metabolism
- (Z)-Phenylacetaldehyde oxime ⇌ H2O + Benzyl cyanide in the cytosol. (Z)-phenylacetaldehyde-oxime hydro-lyase (EC 4.99.1.7), encoded by 525363_._3_._peg_._396.

Metabolism of xenobiotics by cytochrome P450
- NADH + H+ + Chloral hydrate ⇌ H2O + NAD + Trichloroethanol in the cytosol. Trichloroethanol:NAD+ oxidoreductase (EC 1.1.1.1), encoded by 525363_._3_._peg_._1927 or 525363_._3_._peg_._308 or 525363_._3_._peg_._495 or 525363_._3_._peg_._633.

Glycosphingolipid biosynthesis - ganglio series
- CMP-N-acetylneuraminate + GM3 ⇌ CMP + H+ + GD3 in the cytosol. CMP-N-acetylneuraminate:alpha-N-acetylneuraminyl-2,3-beta-D-galactoside alpha-2,8-N-acetylneuraminyltransferase (EC 2.4.99.8), encoded by 525363_._3_._peg_._1166.
- H2O + GM1 ⇌ Galactose + GM2 in the cytosol. D-Galactosyl-N-acetyl-D-galactosaminyl-(N-acetylneuraminyl)-D- galactosyl-D-glucosylceramide galactohydrolase (EC 3.2.1.23), encoded by 525363_._3_._peg_._109.

Benzoate degradation
- H+ + 4-Carboxymuconolactone → CO2 + 3-oxoadipate-enol-lactone in the cytosol. 4-Carboxymuconolactone carboxy-lyase (EC 4.1.1.44), encoded by 525363_._3_._peg_._1726.
- H2O + NADP + CO2 + Quinol → NADPH + O2 + 2 H+ + 4-Hydroxybenzoate in the cytosol. 4-hydroxybenzoate,NADPH:oxygen oxidoreductase (1-hydroxylating, decarboxylating) (EC 1.14.13.64), no gene assigned.

Zeatin biosynthesis
- ATP + DMAPP ⇌ PPi + H+ + Isopentenyl-ATP in the cytosol. 2-Isopentenyl-diphosphate:ATP delta2-isopentenyltransferase (EC 2.5.1.-, 2.5.1.112), encoded by 525363_._3_._peg_._86.
- ADP + DMAPP ⇌ PPi + H+ + Isopentenyl-ADP in the cytosol. 2-Isopentenyl-diphosphate:ADP delta2-isopentenyltransferase (EC 2.5.1.-, 2.5.1.112), encoded by 525363_._3_._peg_._86.

Drug metabolism - other enzymes
- PRPP + 5-FU ⇌ PPi + 5-Fluorouridine monophosphate in the cytosol. 5-fluorouridine monophosphate:diphosphate phospho-alpha-D-ribosyl-transferase (EC 2.4.2.10), encoded by 525363_._3_._peg_._1148.
- H2O + H+ + 5'-Deoxy-5-fluorocytidine ⇌ NH3 + Doxifluridine in the cytosol. 5'-deoxy-5-fluorocytidine aminohydrolase (EC 3.5.4.5), encoded by 525363_._3_._peg_._1163.

C5-Branched dibasic acid metabolism
- CO2 + 2-Oxobutyrate ⇌ H+ + Methyloxaloacetate in the cytosol. methyloxaloacetate carboxy-lyase (2-oxobutanoate-forming) (EC 4.1.1.3), encoded by 525363_._3_._peg_._512.

Tyrosine metabolism
- O2 + 2 p-hydroxyphenylpyruvate ⇌ 2 CO2 + 2 4-Hydroxyphenylacetate in the cytosol. 4-Hydroxyphenylpyruvate:oxygen oxidoreductase (decarboxylating) (EC 1.2.3.13), encoded by 525363_._3_._peg_._1635 or 525363_._3_._peg_._1724.
- NAD + 3,4-Dihydroxyphenylethyleneglycol ⇌ NADH + H+ + 3,4-Dihydroxymandelaldehyde in the cytosol. 3,4-Dihydroxyphenylethyleneglycol:NAD+ oxidoreductase (EC 1.1.1.1), encoded by 525363_._3_._peg_._1927 or 525363_._3_._peg_._308 or 525363_._3_._peg_._495 or 525363_._3_._peg_._633.

sedoheptulose bisphosphate bypass
- ATP + Sedoheptulose7-phosphate ⇌ ADP + H+ + Sedoheptulose 1,7-bisphosphate in the cytosol. ATP:Sedoheptulose 7-phosphate 1-phosphotransferase (EC 2.7.1.11), encoded by 525363_._3_._peg_._22 or 525363_._3_._peg_._1612.

pentose phosphate pathway (oxidative branch) I
- NADP + D-glucose-6-phosphate ⇌ NADPH + H+ + 6-phospho-D-glucono-1-5-lactone in the cytosol. D-glucose-6-phosphate:NADP+ 1-oxidoreductase (EC 1.1.1.363, 1.1.1.49), encoded by 525363_._3_._peg_._635.

Monoterpenoid biosynthesis
- H2O + Geranyldiphosphate ⇌ PPi + H+ + Linalool in the cytosol. geranyl-diphosphate diphosphate-lyase [(3R)-linalool-forming] (EC 4.2.3.26), encoded by 525363_._3_._peg_._1751.

superpathway of pentose and pentitol degradation
- D-Arabinonate ⇌ H2O + 2-Dehydro-3-deoxy-D-xylonate in the cytosol. D-Arabinonate hydro-lyase (EC 4.2.1.5), encoded by 525363_._3_._peg_._542.

enterobacterial common antigen biosynthesis
- UDP-N-acetylglucosamine + Undecaprenylphosphate → UMP + Undecaprenyl diphospho N-acetyl-glucosamine in the cytosol. UDP-N-acetyl-D-glucosamine:undecaprenyl-phosphate N-acetyl-D-glucosamine phosphotransferase (EC 2.7.8.33), no gene assigned.

L-leucine degradation I
- NAD + CoA + 4MOP → NADH + CO2 + Isovaleryl-CoA in the cytosol. 4-methyl-2-oxopentanoate:NAD+ oxidoreductase (CoA-mehtylpropanoylating) (EC 1.2.1.25), no gene assigned.

glycine betaine biosynthesis IV (from glycine)
- S-Adenosyl-homocysteine + H+ + Dimethylglycine → S-Adenosyl-L-methionine + Sarcosine in the cytosol. S-adenosyl-L-methionine:sarcosine N-methyltransferase (EC 2.1.1.-, 2.1.1.156, 2.1.1.157), no gene assigned.